iCN718 strain model 470.2675: Purine metabolism (De novo)
Organism: Acinetobacter baumannii strain 470.2675
14 reactions and 15 genes.

1. Glutamine phosphoribosyldiphosphate amidotransferase, EC 2.4.2.14
   L-Glutamine + H2O + 5-Phospho-alpha-D-ribose 1-diphosphate => L-Glutamate + Diphosphate + 5-Phospho-beta-D-ribosylamine  (cytosol)
   Genes: ABAYE1280

2. Phosphoribosylamine---glycine ligase, EC 6.3.4.13
   ATP C10H12N5O13P3 + Glycine + 5-Phospho-beta-D-ribosylamine <=> ADP C10H12N5O10P2 + N1-(5-Phospho-D-ribosyl)glycinamide + 2 H+ + Phosphate  (cytosol)
   Genes: ABAYE1366

3. Phosphoribosylglycinamide formyltransferase, EC 2.1.2.2
   10-Formyltetrahydrofolate + N1-(5-Phospho-D-ribosyl)glycinamide => N2-Formyl-N1-(5-phospho-D-ribosyl)glycinamide + H+ + 5,6,7,8-Tetrahydrofolate  (cytosol)
   Genes: ABAYE0888 or ABAYE2179

4. Phosphoribosylformylglycinamidine synthase, EC 6.3.5.3
   ATP C10H12N5O13P3 + N2-Formyl-N1-(5-phospho-D-ribosyl)glycinamide + L-Glutamine + H2O => ADP C10H12N5O10P2 + 2-(Formamido)-N1-(5-phospho-D-ribosyl)acetamidine + L-Glutamate + H+ + Phosphate  (cytosol)
   Genes: ABAYE0912

5. Phosphoribosylformylglycinamidine cyclo-ligase, EC 6.3.3.1
   ATP C10H12N5O13P3 + 2-(Formamido)-N1-(5-phospho-D-ribosyl)acetamidine => ADP C10H12N5O10P2 + 5-amino-1-(5-phospho-D-ribosyl)imidazole + Phosphate  (cytosol)
   Genes: ABAYE0889

6. Phosphoribosylaminoimidazole carboxylase  ATP dependent
   5-amino-1-(5-phospho-D-ribosyl)imidazole + ATP C10H12N5O13P3 + CO2 + H2O => 5-amino-1-(5-phospho-D-ribosyl)imidazole-4-carboxylate + ADP C10H12N5O10P2 + 2 H+ + Phosphate  (cytosol)
   Genes: ABAYE3871 and ABAYE3872

7. Phosphoribosylaminoimidazolesuccinocarboxamide synthase, EC 6.3.2.6
   5-amino-1-(5-phospho-D-ribosyl)imidazole-4-carboxylate + L-Aspartate + ATP C10H12N5O13P3 <=> (S)-2-[5-Amino-1-(5-phospho-D-ribosyl)imidazole-4-carboxamido]succinate + ADP C10H12N5O10P2 + H+ + Phosphate  (cytosol)
   Genes: ABAYE0056

8. Adenylosuccinate lyase, EC 4.3.2.2
   (S)-2-[5-Amino-1-(5-phospho-D-ribosyl)imidazole-4-carboxamido]succinate <=> 5-Amino-1-(5-Phospho-D-ribosyl)imidazole-4-carboxamide + Fumarate  (cytosol)
   Genes: ABAYE1039

9. Phosphoribosylaminoimidazolecarboxamide formyltransferase, EC 2.1.2.3
   10-Formyltetrahydrofolate + 5-Amino-1-(5-Phospho-D-ribosyl)imidazole-4-carboxamide <=> 5-Formamido-1-(5-phospho-D-ribosyl)imidazole-4-carboxamide + 5,6,7,8-Tetrahydrofolate  (cytosol)
   Genes: ABAYE1367

10. IMP cyclohydrolase, EC 2.1.2.3, 3.5.4.10
   H2O + IMP <=> 5-Formamido-1-(5-phospho-D-ribosyl)imidazole-4-carboxamide  (cytosol)
   Genes: ABAYE1367

11. Adenylsuccinate lyase, EC 4.3.2.2
   N6-(1,2-Dicarboxyethyl)-AMP <=> AMP C10H12N5O7P + Fumarate  (cytosol)
   Genes: ABAYE1039

12. Adenylosuccinate synthase, EC 6.3.4.4
   L-Aspartate + GTP C10H12N5O14P3 + IMP => N6-(1,2-Dicarboxyethyl)-AMP + GDP C10H12N5O11P2 + 2 H+ + Phosphate  (cytosol)
   Genes: ABAYE2592

13. IMP dehydrogenase, EC 1.1.1.205
   H2O + IMP + NAD+ => H+ + NADH + Xanthosine 5'-phosphate  (cytosol)
   Genes: ABAYE0166

14. GMP synthase, EC 6.3.5.2
   ATP C10H12N5O13P3 + L-Glutamine + H2O + Xanthosine 5'-phosphate => AMP C10H12N5O7P + L-Glutamate + GMP C10H12N5O8P + 2 H+ + Diphosphate  (cytosol)
   Genes: ABAYE1456 or ABAYE3740

Genes: ABAYE1280, ABAYE1366, ABAYE0888, ABAYE2179, ABAYE0912, ABAYE0889, ABAYE3871, ABAYE3872, ABAYE0056, ABAYE1039, ABAYE1367, ABAYE2592, ABAYE0166, ABAYE1456, ABAYE3740